Achromobacter xylosoxidans GCA_027922385.1 (cristalzucsd/Achromobacter_xylosoxidans): Glycerophospholipid metabolism (part 1 of 2)
Organism: Achromobacter xylosoxidans
157 reactions and 30 genes.
The model file names no subsystems; reactions are grouped by the subsystem or pathway that their identifiers have in BiGG, VMH, KEGG or MetaCyc, so a group may be only a fragment of its pathway.

1. Glycerophosphodiester phosphodiesterase (Glycerophosphocholine) (GPDDA1), EC 3.1.4.46, 3.1.4.2
   Sn-Glycero-3-phosphocholine + H2O -> H+ + Glycerol 3-phosphate + Choline  (cytoplasm)
   Genes: G_GLK93374__46__1 [GLK93374.1]

2. Phosphatidylglycerol synthase (n-C18:0) (PGSA180), EC 2.7.8.5
   Glycerol 3-phosphate + CDP-1,2-dioctadecanoylglycerol -> H+ + CMP + Phosphatidylglycerophosphate (dioctadecanoyl, n-C18:0)  (cytoplasm)
   Genes: G_GLK92727__46__1 [GLK92727.1]

3. Phosphatidylglycerol phosphate phosphatase (n-C18:0) (PGPP180), EC 3.1.3.27
   H2O + Phosphatidylglycerophosphate (dioctadecanoyl, n-C18:0) -> Phosphate + Phosphatidylglycerol (dioctadecanoyl, n-C18:0)  (cytoplasm)
   Genes: G_GLK96912__46__1 [GLK96912.1]

4. Glycerol-3-phosphate acyltransferase (C14:1) (G3PAT141), EC 2.3.1.15
   Glycerol 3-phosphate + Cis-tetradec-7-enoyl-[acyl-carrier protein] (n-C14:1) -> 1-tetradec-7-enoyl-sn-glycerol 3-phosphate + Acyl carrier protein  (cytoplasm)
   Genes: G_GLK97484__46__1 [GLK97484.1]

5. 1-tetradec-7-enoyl-sn-glycerol 3-phosphate O-acyltransferase (n-C14:1) (AGPAT141), EC 2.3.1.51
   Cis-tetradec-7-enoyl-[acyl-carrier protein] (n-C14:1) + 1-tetradec-7-enoyl-sn-glycerol 3-phosphate -> 1,2-ditetradec-7-enoyl-sn-glycerol 3-phosphate + Acyl carrier protein  (cytoplasm)
   Genes: G_GLK98092__46__1 [GLK98092.1] or G_GLK96422__46__1 [GLK96422.1]

6. CDP-diacylglycerol synthetase (n-C14:1) (DASYN141), EC 2.7.7.41
   H+ + 1,2-ditetradec-7-enoyl-sn-glycerol 3-phosphate + CTP -> CDP-1,2-ditetradec-7-enoylglycerol + Diphosphate  (cytoplasm)
   Genes: G_GLK93938__46__1 [GLK93938.1]

7. Phosphatidylglycerol synthase (n-C14:1) (PGSA141)
   Glycerol 3-phosphate + CDP-1,2-ditetradec-7-enoylglycerol -> Phosphatidylglycerophosphate (ditetradec-7-enoyl, n-C14:1) + H+ + CMP  (cytoplasm)
   Genes: G_GLK94455__46__1 [GLK94455.1]

8. Phosphatidylglycerol phosphate phosphatase (n-C14:1) (PGPP141)
   Phosphatidylglycerophosphate (ditetradec-7-enoyl, n-C14:1) + H2O -> Phosphate + Phosphatidylglycerol (ditetradec-7-enoyl, n-C14:1)  (cytoplasm)
   Genes: G_GLK96912__46__1 [GLK96912.1]

9. Phosphatidylserine syntase (n-C14:1) (PSSA141)
   L-Serine + CDP-1,2-ditetradec-7-enoylglycerol -> H+ + CMP + Phosphatidylserine (ditetradec-7-enoyl, n-C14:1)  (cytoplasm)
   Genes: G_GLK97229__46__1 [GLK97229.1]

10. Phosphatidylserine decarboxylase (n-C14:1) (PSD141)
   H+ + Phosphatidylserine (ditetradec-7-enoyl, n-C14:1) -> Phosphatidylethanolamine (ditetradec-7-enoyl, n-C14:1) + CO2  (cytoplasm)
   Genes: G_GLK93490__46__1 [GLK93490.1]

11. Glycerol-3-phosphate acyltransferase (C18:1) (G3PAT181), EC 2.3.1.15
   Glycerol 3-phosphate + Cis-octadec-11-enoyl-[acyl-carrier protein] (n-C18:1) -> 1-octadec-11-enoyl-sn-glycerol 3-phosphate + Acyl carrier protein  (cytoplasm)
   Genes: G_GLK97484__46__1 [GLK97484.1]

12. 1-octadec-7-enoyl-sn-glycerol 3-phosphate O-acyltransferase (n-C18:1) (AGPAT181), EC 2.3.1.51
   1-octadec-11-enoyl-sn-glycerol 3-phosphate + Cis-octadec-11-enoyl-[acyl-carrier protein] (n-C18:1) -> 1,2-dioctadec-11-enoyl-sn-glycerol 3-phosphate + Acyl carrier protein  (cytoplasm)
   Genes: G_GLK98092__46__1 [GLK98092.1] or G_GLK96422__46__1 [GLK96422.1]

13. CDP-diacylglycerol synthetase (n-C18:1) (DASYN181), EC 2.7.7.41
   H+ + 1,2-dioctadec-11-enoyl-sn-glycerol 3-phosphate + CTP -> Diphosphate + CDP-1,2-dioctadec-11-enoylglycerol  (cytoplasm)
   Genes: G_GLK93938__46__1 [GLK93938.1]

14. Phosphatidylglycerol synthase (n-C18:1) (PGSA181), EC 2.7.8.5
   Glycerol 3-phosphate + CDP-1,2-dioctadec-11-enoylglycerol -> H+ + CMP + Phosphatidylglycerophosphate (dioctadec-11-enoyl, n-C18:1)  (cytoplasm)
   Genes: G_GLK92727__46__1 [GLK92727.1]

15. Phosphatidylglycerol phosphate phosphatase (n-C18:1) (PGPP181), EC 3.1.3.27
   H2O + Phosphatidylglycerophosphate (dioctadec-11-enoyl, n-C18:1) -> Phosphate + Phosphatidylglycerol (dioctadec-11-enoyl, n-C18:1)  (cytoplasm)
   Genes: G_GLK96912__46__1 [GLK96912.1]

16. Cyclopropane fatty acid synthase (Phosphatidylglycerol, n-C18:0) (CFAS180G), EC 2.1.1.79
   2 S-Adenosyl-L-methionine + Phosphatidylglycerol (dioctadec-11-enoyl, n-C18:1) -> 2 H+ + 2 S-Adenosyl-L-homocysteine + Cyclopropane phosphatidylglycerol (dioctadec-11,12-cyclo-anoyl, n-C18:0 cyclo)  (cytoplasm)
   Genes: G_GLK93038__46__1 [GLK93038.1] or G_GLK92296__46__1 [GLK92296.1]

17. Phosphatidylserine syntase (n-C18:1) (PSSA181), EC 2.7.8.8
   L-Serine + CDP-1,2-dioctadec-11-enoylglycerol -> H+ + Phosphatidylserine (dioctadec-11-enoyl, n-C18:1) + CMP  (cytoplasm)
   Genes: G_GLK97229__46__1 [GLK97229.1]

18. Phosphatidylserine decarboxylase (n-C18:1) (PSD181), EC 4.1.1.65
   H+ + Phosphatidylserine (dioctadec-11-enoyl, n-C18:1) -> Phosphatidylethanolamine (dioctadec-11-enoyl, n-C18:1) + CO2  (cytoplasm)
   Genes: G_GLK93490__46__1 [GLK93490.1]

19. Cyclopropane fatty acid synthase (Phosphatidylethanolamine, n-C18:0) (CFAS180E), EC 2.1.1.79
   2 S-Adenosyl-L-methionine + Phosphatidylethanolamine (dioctadec-11-enoyl, n-C18:1) -> 2 H+ + 2 S-Adenosyl-L-homocysteine + Cyclopropane phosphatidylethanolamine (dioctadec-11,12-cyclo-anoyl, n-C18:0 cyclo)  (cytoplasm)
   Genes: G_GLK93038__46__1 [GLK93038.1] or G_GLK92296__46__1 [GLK92296.1]

20. Glycerol-3-phosphate acyltransferase (C14:0) (G3PAT140), EC 2.3.1.15
   Glycerol 3-phosphate + Myristoyl-ACP (n-C14:0ACP) -> 1-tetradecanoyl-sn-glycerol 3-phosphate + Acyl carrier protein  (cytoplasm)
   Genes: G_GLK97480__46__1 [GLK97480.1]

21. 1-tetradecanoyl-sn-glycerol 3-phosphate O-acyltransferase (n-C14:0) (AGPAT140), EC 2.3.1.51
   1-tetradecanoyl-sn-glycerol 3-phosphate + Myristoyl-ACP (n-C14:0ACP) -> 1,2-ditetradecanoyl-sn-glycerol 3-phosphate + Acyl carrier protein  (cytoplasm)
   Genes: G_GLK98092__46__1 [GLK98092.1] or G_GLK96422__46__1 [GLK96422.1]

22. CDP-diacylglycerol synthetase (n-C14:0) (DASYN140), EC 2.7.7.41
   H+ + CTP + 1,2-ditetradecanoyl-sn-glycerol 3-phosphate -> CDP-1,2-ditetradecanoylglycerol + Diphosphate  (cytoplasm)
   Genes: G_GLK93938__46__1 [GLK93938.1]

23. Phosphatidylglycerol synthase (n-C14:0) (PGSA140)
   Glycerol 3-phosphate + CDP-1,2-ditetradecanoylglycerol -> H+ + Phosphatidylglycerophosphate (ditetradecanoyl, n-C14:0) + CMP  (cytoplasm)
   Genes: G_GLK92727__46__1 [GLK92727.1]

24. Phosphatidylglycerol phosphate phosphatase (n-C14:0) (PGPP140)
   Phosphatidylglycerophosphate (ditetradecanoyl, n-C14:0) + H2O -> Phosphate + Phosphatidylglycerol (ditetradecanoyl, n-C14:0)  (cytoplasm)
   Genes: G_GLK96912__46__1 [GLK96912.1]

25. Glycerol-3-phosphate acyltransferase (C16:0) (G3PAT160), EC 2.3.1.15
   Glycerol 3-phosphate + Palmitoyl-ACP (n-C16:0ACP) -> 1-hexadecanoyl-sn-glycerol 3-phosphate + Acyl carrier protein  (cytoplasm)
   Genes: G_GLK97484__46__1 [GLK97484.1]

26. 1-hexadecanoyl-sn-glycerol 3-phosphate O-acyltransferase (n-C16:0) (AGPAT160), EC 2.3.1.51
   1-hexadecanoyl-sn-glycerol 3-phosphate + Palmitoyl-ACP (n-C16:0ACP) -> 1,2-dihexadecanoyl-sn-glycerol 3-phosphate + Acyl carrier protein  (cytoplasm)
   Genes: G_GLK98092__46__1 [GLK98092.1] or G_GLK96422__46__1 [GLK96422.1]

27. CDP-diacylglycerol synthetase (n-C16:0) (DASYN160), EC 2.7.7.41
   1,2-dihexadecanoyl-sn-glycerol 3-phosphate + H+ + CTP -> Diphosphate + CDP-1,2-dihexadecanoylglycerol  (cytoplasm)
   Genes: G_GLK93938__46__1 [GLK93938.1]

28. Phosphatidylglycerol synthase (n-C16:0) (PGSA160), EC 2.7.8.5
   Glycerol 3-phosphate + CDP-1,2-dihexadecanoylglycerol -> H+ + Phosphatidylglycerophosphate (dihexadecanoyl, n-C16:0) + CMP  (cytoplasm)
   Genes: G_GLK92727__46__1 [GLK92727.1]

29. Phosphatidylglycerol phosphate phosphatase (n-C16:0) (PGPP160), EC 3.1.3.27
   Phosphatidylglycerophosphate (dihexadecanoyl, n-C16:0) + H2O -> Phosphate + Phosphatidylglycerol (dihexadecanoyl, n-C16:0)  (cytoplasm)
   Genes: G_GLK96912__46__1 [GLK96912.1]

30. Phosphatidylserine syntase (n-C16:0) (PSSA160), EC 2.7.8.8
   L-Serine + CDP-1,2-dihexadecanoylglycerol -> H+ + Phosphatidylserine (dihexadecanoyl, n-C16:0) + CMP  (cytoplasm)
   Genes: G_GLK97229__46__1 [GLK97229.1]

31. Phosphatidylserine decarboxylase (n-C16:0) (PSD160), EC 4.1.1.65
   H+ + Phosphatidylserine (dihexadecanoyl, n-C16:0) -> Phosphatidylethanolamine (dihexadecanoyl, n-C16:0) + CO2  (cytoplasm)
   Genes: G_GLK93490__46__1 [GLK93490.1]

32. Glycerol-3-phosphate acyltransferase (C16:1) (G3PAT161), EC 2.3.1.15
   Glycerol 3-phosphate + Cis-hexadec-9-enoyl-[acyl-carrier protein] (n-C16:1) -> 1-hexadec-9-enoyl-sn-glycerol 3-phosphate + Acyl carrier protein  (cytoplasm)
   Genes: G_GLK97484__46__1 [GLK97484.1]

33. 1-hexadec-7-enoyl-sn-glycerol 3-phosphate O-acyltransferase (n-C16:1) (AGPAT161), EC 2.3.1.51
   Cis-hexadec-9-enoyl-[acyl-carrier protein] (n-C16:1) + 1-hexadec-9-enoyl-sn-glycerol 3-phosphate -> 1,2-dihexadec-9-enoyl-sn-glycerol 3-phosphate + Acyl carrier protein  (cytoplasm)
   Genes: G_GLK98092__46__1 [GLK98092.1] or G_GLK96422__46__1 [GLK96422.1]

34. CDP-diacylglycerol synthetase (n-C16:1) (DASYN161), EC 2.7.7.41
   H+ + CTP + 1,2-dihexadec-9-enoyl-sn-glycerol 3-phosphate -> CDP-1,2-dihexadec-9-enoylglycerol + Diphosphate  (cytoplasm)
   Genes: G_GLK93938__46__1 [GLK93938.1]

35. Phosphatidylserine syntase (n-C16:1) (PSSA161), EC 2.7.8.8
   CDP-1,2-dihexadec-9-enoylglycerol + L-Serine -> H+ + Phosphatidylserine (dihexadec-9-enoyl, n-C16:1) + CMP  (cytoplasm)
   Genes: G_GLK97229__46__1 [GLK97229.1]

36. Phosphatidylserine decarboxylase (n-C16:1) (PSD161), EC 4.1.1.65
   H+ + Phosphatidylserine (dihexadec-9-enoyl, n-C16:1) -> Phosphatidylethanolamine (dihexadec-9enoyl, n-C16:1) + CO2  (cytoplasm)
   Genes: G_GLK93490__46__1 [GLK93490.1]

37. Cyclopropane fatty acid synthase (Phosphatidylethanolamine, n-C16:0) (CFAS160E), EC 2.1.1.79
   2 S-Adenosyl-L-methionine + Phosphatidylethanolamine (dihexadec-9enoyl, n-C16:1) -> 2 H+ + Cyclopropane phosphatidylethanolamine (dihexadec-9,10-cyclo-anoyl, n-C16:0 cyclo) + 2 S-Adenosyl-L-homocysteine  (cytoplasm)
   Genes: G_GLK93038__46__1 [GLK93038.1] or G_GLK92296__46__1 [GLK92296.1]

38. Phosphatidylglycerol synthase (n-C16:1) (PGSA161), EC 2.7.8.5
   CDP-1,2-dihexadec-9-enoylglycerol + Glycerol 3-phosphate -> H+ + Phosphatidylglycerophosphate (dihexadec-9-enoyl, n-C16:1) + CMP  (cytoplasm)
   Genes: G_GLK92727__46__1 [GLK92727.1]

39. Phosphatidylglycerol phosphate phosphatase (n-C16:1) (PGPP161), EC 3.1.3.27
   Phosphatidylglycerophosphate (dihexadec-9-enoyl, n-C16:1) + H2O -> Phosphatidylglycerol (dihexadec-9-enoyl, n-C16:1) + Phosphate  (cytoplasm)
   Genes: G_GLK96912__46__1 [GLK96912.1]

40. Cyclopropane fatty acid synthase (Phosphatidylglycerol, n-C16:0) (CFAS160G), EC 2.1.1.79
   Phosphatidylglycerol (dihexadec-9-enoyl, n-C16:1) + 2 S-Adenosyl-L-methionine -> 2 H+ + 2 S-Adenosyl-L-homocysteine + Cyclopropane phosphatidylglycerol (dihexadec-9,10-cyclo-anoyl, n-C16:0 cyclo)  (cytoplasm)
   Genes: G_GLK93038__46__1 [GLK93038.1] or G_GLK92296__46__1 [GLK92296.1]

41. Glycerol-3-phosphate acyltransferase (C12:0) (G3PAT120), EC 2.3.1.15
   Glycerol 3-phosphate + Dodecanoyl-ACP (n-C12:0ACP) -> 1-dodecanoyl-sn-glycerol 3-phosphate + Acyl carrier protein  (cytoplasm)
   Genes: G_GLK97484__46__1 [GLK97484.1]

42. 1-tetradecanoyl-sn-glycerol 3-phosphate O-acyltransferase (n-C12:0) (AGPAT120), EC 2.3.1.51
   Dodecanoyl-ACP (n-C12:0ACP) + 1-dodecanoyl-sn-glycerol 3-phosphate -> 1,2-didodecanoyl-sn-glycerol 3-phosphate + Acyl carrier protein  (cytoplasm)
   Genes: G_GLK98092__46__1 [GLK98092.1] or G_GLK96422__46__1 [GLK96422.1]

43. CDP-diacylglycerol synthetase (n-C12:0) (DASYN120), EC 2.7.7.41
   H+ + CTP + 1,2-didodecanoyl-sn-glycerol 3-phosphate -> CDP-1,2-didodecanoylglycerol + Diphosphate  (cytoplasm)
   Genes: G_GLK93938__46__1 [GLK93938.1]

44. Phosphatidylglycerol synthase (n-C12:0) (PGSA120), EC 2.7.8.5
   CDP-1,2-didodecanoylglycerol + Glycerol 3-phosphate -> H+ + CMP + Phosphatidylglycerophosphate (didodecanoyl, n-C12:0)  (cytoplasm)
   Genes: G_GLK92727__46__1 [GLK92727.1]

45. Phosphatidylglycerol phosphate phosphatase (n-C14:0) (PGPP120), EC 3.1.3.27
   H2O + Phosphatidylglycerophosphate (didodecanoyl, n-C12:0) -> Phosphate + Phosphatidylglycerol (didodecanoyl, n-C12:0)  (cytoplasm)
   Genes: G_GLK96912__46__1 [GLK96912.1]

46. Phosphatidylserine syntase (n-C12:0) (PSSA120), EC 2.7.8.8
   CDP-1,2-didodecanoylglycerol + L-Serine -> H+ + Phosphatidylserine (didodecanoyl, n-C12:0) + CMP  (cytoplasm)
   Genes: G_GLK97229__46__1 [GLK97229.1]

47. Phosphatidylserine decarboxylase (n-C12:0) (PSD120), EC 4.1.1.65
   H+ + Phosphatidylserine (didodecanoyl, n-C12:0) -> Phosphatidylethanolamine (didodecanoyl, n-C12:0) + CO2  (cytoplasm)
   Genes: G_GLK93490__46__1 [GLK93490.1]

48. Acyl-phosphate:glycerol-3-phosphate acyltransferase (C12:0) (APG3PAT120)
   Glycerol 3-phosphate + Dodecanoly-phosphate (n-C12:0) -> H+ + Phosphate + 1-dodecanoyl-sn-glycerol 3-phosphate  (cytoplasm)
   Genes: G_GLK93361__46__1 [GLK93361.1]

49. Acyl-phosphate:glycerol-3-phosphate acyltransferase (C18:0) (APG3PAT180)
   Glycerol 3-phosphate + Octadecanoyl-phosphate (n-C18:0) -> H+ + Phosphate + 1-octadecanoyl-sn-glycerol 3-phosphate  (cytoplasm)
   Genes: G_GLK93361__46__1 [GLK93361.1]

50. 1-octadecanoyl-sn-glycerol 3-phosphate O-acyltransferase (n-C18:0) (AGPAT180), EC 2.3.1.51
   Octadecanoyl-ACP (n-C18:0ACP) + 1-octadecanoyl-sn-glycerol 3-phosphate -> 1,2-dioctadecanoyl-sn-glycerol 3-phosphate + Acyl carrier protein  (cytoplasm)
   Genes: G_GLK98092__46__1 [GLK98092.1] or G_GLK96422__46__1 [GLK96422.1]

51. CDP-diacylglycerol synthetase (n-C18:0) (DASYN180), EC 2.7.7.41
   H+ + CTP + 1,2-dioctadecanoyl-sn-glycerol 3-phosphate -> CDP-1,2-dioctadecanoylglycerol + Diphosphate  (cytoplasm)
   Genes: G_GLK93938__46__1 [GLK93938.1]

52. Phosphatidylserine syntase (n-C18:0) (PSSA180), EC 2.7.8.8
   L-Serine + CDP-1,2-dioctadecanoylglycerol -> H+ + Phosphatidylserine (dioctadecanoyl, n-C18:0) + CMP  (cytoplasm)
   Genes: G_GLK97229__46__1 [GLK97229.1]

53. Phosphatidylserine decarboxylase (n-C18:0) (PSD180), EC 4.1.1.65
   H+ + Phosphatidylserine (dioctadecanoyl, n-C18:0) -> Phosphatidylethanolamine (dioctadecanoyl, n-C18:0) + CO2  (cytoplasm)
   Genes: G_GLK93490__46__1 [GLK93490.1]

54. Acyl-phosphate:glycerol-3-phosphate acyltransferase (C16:1) (APG3PAT161)
   Glycerol 3-phosphate + Hexadecanoyl-phosphate (n-C16:1) -> H+ + Phosphate + 1-hexadec-9-enoyl-sn-glycerol 3-phosphate  (cytoplasm)
   Genes: G_GLK93361__46__1 [GLK93361.1]

55. Acyl-phosphate:glycerol-3-phosphate acyltransferase (C16:0) (APG3PAT160)
   Glycerol 3-phosphate + Hexadecanoyl-phosphate (n-C16:0) -> H+ + 1-hexadecanoyl-sn-glycerol 3-phosphate + Phosphate  (cytoplasm)
   Genes: G_GLK93361__46__1 [GLK93361.1]

56. Acyl-phosphate:glycerol-3-phosphate acyltransferase (C18:1) (APG3PAT181)
   Glycerol 3-phosphate + Octadecanoyl-phosphate (n-C18:1) -> 1-octadec-11-enoyl-sn-glycerol 3-phosphate + H+ + Phosphate  (cytoplasm)
   Genes: G_GLK93361__46__1 [GLK93361.1]

57. Acyl-phosphate:glycerol-3-phosphate acyltransferase (C14:1) (APG3PAT141)
   Glycerol 3-phosphate + Tetradecanoyl-phosphate (n-C14:1) -> H+ + Phosphate + 1-tetradec-7-enoyl-sn-glycerol 3-phosphate  (cytoplasm)
   Genes: G_GLK93361__46__1 [GLK93361.1]

58. Acyl-phosphate:glycerol-3-phosphate acyltransferase (C14:0) (APG3PAT140)
   Glycerol 3-phosphate + Tetradecanoyl-phosphate (n-C14:0) -> H+ + Phosphate + 1-tetradecanoyl-sn-glycerol 3-phosphate  (cytoplasm)
   Genes: G_GLK93361__46__1 [GLK93361.1]

59. Glycerol-3-phosphate acyltransferase (C18:0) (G3PAT180), EC 2.3.1.15
   Glycerol 3-phosphate + Octadecanoyl-ACP (n-C18:0ACP) -> 1-octadecanoyl-sn-glycerol 3-phosphate + Acyl carrier protein  (cytoplasm)
   Genes: G_GLK93361__46__1 [GLK93361.1]

60. Glycerophosphodiester phosphodiesterase (Glycerophosphoinositol) (GPDDA5), EC 3.1.4.44
   H2O + Sn-Glycero-3-phospho-1-inositol -> H+ + Glycerol 3-phosphate + Myo-Inositol  (cytoplasm)
   Genes: G_GLK93374__46__1 [GLK93374.1]

61. Glycerophosphodiester phosphodiesterase (Glycerophosphocholine) (GPDDA1pp), EC 3.1.4.46, 3.1.4.2
   H2O + Sn-Glycero-3-phosphocholine -> H+ + Choline + Glycerol 3-phosphate  (periplasm)
   Genes: G_GLK93374__46__1 [GLK93374.1]

62. Glycerophosphodiester phosphodiesterase (Glycerophosphoserine) (GPDDA3pp), EC 3.1.4.46
   H2O + Glycerophosphoserine -> H+ + L-Serine + Glycerol 3-phosphate  (periplasm)
   Genes: G_GLK93374__46__1 [GLK93374.1]

63. Glycerophosphodiester phosphodiesterase (Glycerophosphoglycerol) (GPDDA4), EC 3.1.4.46
   Glycerophosphoglycerol + H2O -> H+ + Glycerol 3-phosphate + Glycerol  (cytoplasm)
   Genes: G_GLK93374__46__1 [GLK93374.1]

64. Lysophospholipase L2 (2-acylglycerophosphoethanolamine, n-C18:0) (LPLIPAL2E180), EC 3.1.1.5
   H2O + 2-Acyl-sn-glycero-3-phosphoethanolamine (n-C18:0) -> H+ + Octadecanoate (n-C18:0) + Sn-Glycero-3-phosphoethanolamine  (cytoplasm)
   Genes: G_GLK95591__46__1 [GLK95591.1]

65. Glycerophosphodiester phosphodiesterase (Glycerophosphoethanolamine) (GPDDA2), EC 3.1.4.46, 3.1.4.2
   Sn-Glycero-3-phosphoethanolamine + H2O -> H+ + Glycerol 3-phosphate + Ethanolamine  (cytoplasm)
   Genes: G_GLK93374__46__1 [GLK93374.1]

66. 2-acyl-glycerophospho-glycerol acyltransferase (n-C18:0) (2AGPGAT180)
   Octadecanoate (n-C18:0) + 2-Acyl-sn-glycero-3-phosphoglycerol (n-C18:0) + ATP -> Diphosphate + Phosphatidylglycerol (dioctadecanoyl, n-C18:0) + AMP  (cytoplasm)
   Genes: G_GLK98072__46__1 [GLK98072.1]

67. 2-acyl-glycerophospho-ethanolamine acyltransferase (n-C18:0) (2AGPEAT180), EC 2.3.1.40
   Octadecanoate (n-C18:0) + ATP + 2-Acyl-sn-glycero-3-phosphoethanolamine (n-C18:0) -> Diphosphate + Phosphatidylethanolamine (dioctadecanoyl, n-C18:0) + AMP  (cytoplasm)
   Genes: G_GLK96341__46__1 [GLK96341.1] or G_GLK92590__46__1 [GLK92590.1] or G_GLK92699__46__1 [GLK92699.1] or G_GLK95029__46__1 [GLK95029.1] or G_GLK95998__46__1 [GLK95998.1] or G_GLK98072__46__1 [GLK98072.1]

68. Phosphatidylglycerol phosphate phosphatase (periplasm, n-C14:0) (PGPP140pp)
   H2O + Phosphatidylglycerophosphate (ditetradecanoyl, n-C14:0) -> Phosphatidylglycerol (ditetradecanoyl, n-C14:0) + Phosphate  (periplasm)
   Genes: G_GLK96912__46__1 [GLK96912.1]

69. Cardiolipin synthase (periplasmic, n-C14:0) (CLPNS140pp)
   2 Phosphatidylglycerol (ditetradecanoyl, n-C14:0) <-> Cardiolipin (tetratetradecanoyl, n-C14:0) + Glycerol  (periplasm)
   Genes: G_GLK94457__46__1 [GLK94457.1] or G_GLK92466__46__1 [GLK92466.1]

70. Cardiolipin synthase (periplasmic, n-C18:1) (CLPNS181pp)
   2 Phosphatidylglycerol (dioctadec-11-enoyl, n-C18:1) <-> Glycerol + Cardiolipin (tetraoctadec-11-enoyl, n-C18:1)  (periplasm)
   Genes: G_GLK92466__46__1 [GLK92466.1]

71. Cardiolipin synthase (periplasmic, n-C14:1) (CLPNS141pp)
   2 Phosphatidylglycerol (ditetradec-7-enoyl, n-C14:1) <-> Cardiolipin (tetratetradec-7-enoyl, n-C14:1) + Glycerol  (periplasm)
   Genes: G_GLK94457__46__1 [GLK94457.1] or G_GLK92466__46__1 [GLK92466.1]

72. Cardiolipin synthase (periplasmic, n-C16:1) (CLPNS161pp)
   2 Phosphatidylglycerol (dihexadec-9-enoyl, n-C16:1) <-> Glycerol + Cardiolipin (tetrahexadec-9-enoyl, n-C16:1)  (periplasm)

73. Cardiolipin hydrolase (periplasm, n-C16:1) (CLPNH161pp)
   H2O + Cardiolipin (tetrahexadec-9-enoyl, n-C16:1) -> H+ + 1,2-dihexadec-9-enoyl-sn-glycerol 3-phosphate + Phosphatidylglycerol (dihexadec-9-enoyl, n-C16:1)  (periplasm)

74. Cardiolipin synthase (periplasmic, n-C16:0) (CLPNS160pp)
   2 Phosphatidylglycerol (dihexadecanoyl, n-C16:0) <-> Glycerol + Cardiolipin (tetrahexadecanoyl, n-C16:0)  (periplasm)

75. Phosphatidylglycerol phosphate phosphatase (periplasm, n-C14:1) (PGPP141pp)
   H2O + Phosphatidylglycerophosphate (ditetradec-7-enoyl, n-C14:1) -> Phosphatidylglycerol (ditetradec-7-enoyl, n-C14:1) + Phosphate  (periplasm)
   Genes: G_GLK96912__46__1 [GLK96912.1]

76. Phospholipase A2 (phosphatidylglycerol, n-C14:1) (periplasm) (PLIPA2G141pp)
   H2O + Phosphatidylglycerol (ditetradec-7-enoyl, n-C14:1) -> H+ + Tetradecenoate (n-C14:1) + 1-Acyl-sn-glycero-3-phosphoglycerol (n-C14:1)  (periplasm)
   Genes: G_GLK92321__46__1 [GLK92321.1]

77. Lysophospholipase L1 (2-acylglycerophosphoglycerol, n-C14:1) (periplasm) (LPLIPAL1G141pp)
   H2O + 1-Acyl-sn-glycero-3-phosphoglycerol (n-C14:1) -> H+ + Tetradecenoate (n-C14:1) + Glycerophosphoglycerol  (periplasm)
   Genes: G_GLK93377__46__1 [GLK93377.1]

78. Glycerophosphodiester phosphodiesterase (Glycerophosphoglycerol) (GPDDA4pp), EC 3.1.4.46
   H2O + Glycerophosphoglycerol -> H+ + Glycerol + Glycerol 3-phosphate  (periplasm)
   Genes: G_GLK93374__46__1 [GLK93374.1]

79. Phosphatidylglycerol phosphate phosphatase (periplasm, n-C16:0) (PGPP160pp), EC 3.1.3.27
   H2O + Phosphatidylglycerophosphate (dihexadecanoyl, n-C16:0) -> Phosphatidylglycerol (dihexadecanoyl, n-C16:0) + Phosphate  (periplasm)
   Genes: G_GLK96912__46__1 [GLK96912.1]

80. Phosphatidylglycerol phosphate phosphatase (periplasm, n-C18:0) (PGPP180pp), EC 3.1.3.27
   H2O + Phosphatidylglycerophosphate (dioctadecanoyl, n-C18:0) -> Phosphatidylglycerol (dioctadecanoyl, n-C18:0) + Phosphate  (periplasm)
   Genes: G_GLK96912__46__1 [GLK96912.1]

81. Lysophospholipase L2 (2-acylglycerophosphotidate, n-C14:1) (LPLIPAL2A141), EC 3.1.1.5
   2-tetradec-7-enoyl-sn-glycerol 3-phosphate + H2O -> 2 H+ + Glycerol 3-phosphate + Tetradecenoate (n-C14:1)  (cytoplasm)
   Genes: G_GLK95591__46__1 [GLK95591.1]